Path2Models BMID000000142085: Lysine biosynthesis
Organism: Salmonella enterica subsp. enterica serovar Heidelberg str. B182
16 reactions and 27 genes.
The model assigns no subsystems; reactions are grouped by the KEGG pathway of their KEGG reaction, so a group may be only a fragment of its pathway. Arrows are two-way because the pipeline did not curate directions.

1. ATP:L-aspartate 4-phosphotransferase, EC 2.7.2.4
   ATP + L-aspartate(1-) <=> 4-phosphonato-L-aspartic acid(2-) + ADP  (intracellular)
   Genes: SU5_0199 or SU5_0296 or SU5_0639 or MetaCyc_GH9O_1_MONOMER or MetaCyc_GH9O_5072_MONOMER or MetaCyc_GH9O_5187_MONOMER

2. L-Aspartate-4-semialdehyde:NADP+ oxidoreductase (phosphorylating), EC 1.2.1.11
   H(+) + 4-phosphonato-L-aspartic acid(2-) + NADPH <=> L-aspartate 4-semialdehyde + NADP(+) + phosphate  (intracellular)
   Genes: SU5_04014 or MetaCyc_GH9O_4384_MONOMER

3. L-Homoserine:NAD+ oxidoreductase, EC 1.1.1.3
   H(+) + NADH(2-) + L-aspartate 4-semialdehyde <=> L-homoserine zwitterion + NAD(+)  (intracellular)
   Genes: SU5_0199 or SU5_0639

4. L-homoserine:NADP+ oxidoreductase, EC 1.1.1.3
   H(+) + L-aspartate 4-semialdehyde + NADPH <=> L-homoserine zwitterion + NADP(+)  (intracellular)
   Genes: SU5_0199 or SU5_0639 or MetaCyc_GH9O_1_MONOMER or MetaCyc_GH9O_5072_MONOMER

5. 2,3,4,5-Tetrahydrodipicolinate:NADP+ oxidoreductase, EC 1.3.1.26
   H(+) + NADPH + (S)-2,3-dihydrodipicolinate <=> (S)-2,3,4,5-tetrahydrodipicolinate(2-) + NADP(+)  (intracellular)
   Genes: SU5_0700

6. 2,3,4,5-Tetrahydrodipicolinate:NAD+ oxidoreductase, EC 1.3.1.26
   H(+) + NADH(2-) + (S)-2,3-dihydrodipicolinate <=> (S)-2,3,4,5-tetrahydrodipicolinate(2-) + NAD(+)  (intracellular)
   Genes: SU5_0700

7. Succinyl-CoA:2,3,4,5-tetrahydropyridine-2,6-dicarboxylate N-succinyltransferase, EC 2.3.1.117
   H2O + (S)-2,3,4,5-tetrahydrodipicolinate(2-) + succinyl-CoA(5-) <=> CoA + L-2-succinylamino-6-oxoheptanedioate(3-)  (intracellular)
   Genes: SU5_0862

8. N-Succinyl-L-2,6-diaminoheptanedioate:2-oxoglutarate amino-transferase, EC 2.6.1.17
   L-2-succinylamino-6-oxoheptanedioate(3-) + L-glutamate <=> N-(3-carboxylatopropionyl)-LL-2,6-diaminopimelate(2-) + 2-oxoglutarate  (intracellular)
   Genes: SU5_03943 or MetaCyc_GH9O_4303_MONOMER

9. N-Succinyl-LL-2,6-diaminoheptanedioate amidohydrolase, EC 3.5.1.18
   succinate(2-) + (2S,6S)-2,6-diaminopimelic acid dizwitterion <=> N-(3-carboxylatopropionyl)-LL-2,6-diaminopimelate(2-) + H2O  (intracellular)
   Genes: SU5_03083 or MetaCyc_GH9O_464_MONOMER

10. R04336, EC 3.5.99.-
   H(+) + H2O + (S)-2,3,4,5-tetrahydrodipicolinate(2-) <=> (S)-2-amino-6-oxopimelate  (intracellular)

11. L-aspartate-4-semialdehyde hydro-lyase [adding pyruvate and cyclizing; (2S,4S)-4-hydroxy-2,3,4,5-tetrahydrodipicolinate-forming], EC 4.3.3.-, 4.3.3.7
   pyruvate + L-aspartate 4-semialdehyde <=> H(+) + H2O + (4S)-4-hydroxy-2,3,4,5-tetrahydro-(2S)-dipicolinate  (intracellular)
   Genes: SU5_03089 or SU5_04007 or MetaCyc_GH9O_458_MONOMER

12. UDP-N-acetylmuramoyl-L-alanyl-D-glutamyl-meso-2,6-diaminoheptanedioate:D-alanyl-D-alanine ligase(ADP-forming), EC 6.3.2.10, 6.3.2.15
   H(+) + UDP-N-acetylmuramoyl-L-alanyl-D-glutamyl-6-carboxy-L-lysyl-D-alanyl-D-alanine + ADP + phosphate <=> UDP-N-acetylmuramoyl-L-alanyl-D-gamma-glutamyl-meso-2,6-diaminoheptanedioate(4-) + ATP + D-alanyl-D-alanine  (intracellular)
   Genes: SU5_0758 or MetaCyc_GH9O_157_MONOMER

13. UDP-N-acetylmuramoyl-L-alanyl-D-glutamate:(L)-meso-2,6-diaminoheptanedioate gamma-ligase (ADP-forming), EC 6.3.2.13
   H(+) + UDP-N-acetylmuramoyl-L-alanyl-D-gamma-glutamyl-meso-2,6-diaminoheptanedioate(4-) + ADP + phosphate <=> ATP + meso-2,6-diaminopimelic acid dizwitterion + UDP-N-acetylmuramoyl-L-alanyl-D-glutamate(4-)  (intracellular)
   Genes: SU5_0757 or MetaCyc_GH9O_156_MONOMER

14. LL-2,6-Diaminoheptanedioate 2-epimerase, EC 5.1.1.7
   (2S,6S)-2,6-diaminopimelic acid dizwitterion <=> meso-2,6-diaminopimelic acid dizwitterion  (intracellular)
   Genes: SU5_057 or MetaCyc_GH9O_4889_MONOMER

15. meso-2,6-diaminoheptanedioate carboxy-lyase (L-lysine-forming), EC 4.1.1.20
   H(+) + meso-2,6-diaminopimelic acid dizwitterion <=> CO(2) + L-lysinium(1+)  (intracellular)
   Genes: SU5_02955 or SU5_03502 or MetaCyc_GH9O_3742_MONOMER

16. 2-Hydroxybutane-1,2,4-tricarboxylate hydro-lyase, EC 4.2.1.114, 4.2.1.36, 4.2.1.79
   H2O + but-1-ene-1,2,4-tricarboxylate <=> (2R)-homocitrate  (intracellular)
   Genes: SU5_02321